One subsystem of ecModel_batch (SysBioChalmers/EnzymeConstrained_humanModels), a genome-scale metabolic model of Homo sapiens: 1050 reactions and 124 genes (part 5 of 5).

872. (arm)
   5-oxo-12(R)-hydroxy-eicosa-(8E,10E,14Z)-trienoyl-CoA + O2 -> pmet_HMR_1162  (peroxisome)
   Genes: ACOX3 or ACOX1

873. (No1)
   12.8601 prot_O15254 [extracellular] + pmet_HMR_1162 [peroxisome] -> 5-oxo-12(R)-hydroxy-eicosa-(2E,8E,10E,14Z)-tetraenoyl-CoA [peroxisome] + H2O2 [peroxisome]
   Genes: ACOX3

874. (No1)
   5-oxo-12(R)-hydroxy-eicosa-(2E,8E,10E,14Z)-tetraenoyl-CoA [peroxisome] + H2O [peroxisome] + 1.5288e-07 prot_P40939 [extracellular] + 1.5288e-07 prot_Q08426 [extracellular] + 1.5288e-07 prot_O75521 [extracellular] + 1.5288e-07 prot_P42126 [extracellular] -> 3(S),12(R)-dihydroxy-5-oxo-eicosa-(8E,10E,14Z)-trienoyl-CoA [peroxisome]
   Genes: HADHA and EHHADH and ECI1 and ECI2

875. (No1)
   3(S),12(R)-dihydroxy-5-oxo-eicosa-(8E,10E,14Z)-trienoyl-CoA [peroxisome] + NAD+ [peroxisome] + 1.5288e-07 prot_Q08426 [extracellular] + 1.5288e-07 prot_P09110 [extracellular] + 1.5288e-07 prot_P51659 [extracellular] -> 3,5-dioxo-12(R)-hydroxy-eicosa-(8E,10E,14Z)-trienoyl-CoA [peroxisome] + H+ [peroxisome] + NADH [peroxisome]
   Genes: ACAA1 and EHHADH and HSD17B4

876. (No1)
   3,5-dioxo-12(R)-hydroxy-eicosa-(8E,10E,14Z)-trienoyl-CoA [peroxisome] + CoA [peroxisome] + 1.8769e-05 prot_P09110 [extracellular] + 1.8769e-05 prot_Q9ULV0 [extracellular] -> 3-oxo-10(R)-hydroxy-octadeca-(6E,8E,12Z)-trienoyl-CoA [peroxisome] + acetyl-CoA [peroxisome]
   Genes: ACAA1 and MYO5B

877. (arm)
   3-oxo-10(R)-hydroxy-octadeca-(6E,8E,12Z)-trienoyl-CoA + H2O -> pmet_HMR_1171  (peroxisome)
   Genes: ACOT7 or ACOT2 or ACOT4 or ACOT1

878. (No1)
   8.4175e-07 prot_O00154 [extracellular] + pmet_HMR_1171 [peroxisome] -> 3-oxo-10(R)-hydroxy-octadeca-(6E,8E,12Z)-trienoate [peroxisome] + CoA [peroxisome] + H+ [peroxisome]
   Genes: ACOT7

879. (No2)
   8.4175e-07 prot_P49753 [extracellular] + pmet_HMR_1171 [peroxisome] -> 3-oxo-10(R)-hydroxy-octadeca-(6E,8E,12Z)-trienoate [peroxisome] + CoA [peroxisome] + H+ [peroxisome]
   Genes: ACOT2

880. (No3)
   8.4175e-07 prot_Q8N9L9 [extracellular] + pmet_HMR_1171 [peroxisome] -> 3-oxo-10(R)-hydroxy-octadeca-(6E,8E,12Z)-trienoate [peroxisome] + CoA [peroxisome] + H+ [peroxisome]
   Genes: ACOT4

881. (No4)
   8.4175e-07 prot_Q86TX2 [extracellular] + pmet_HMR_1171 [peroxisome] -> 3-oxo-10(R)-hydroxy-octadeca-(6E,8E,12Z)-trienoate [peroxisome] + CoA [peroxisome] + H+ [peroxisome]
   Genes: ACOT1

882. (No2)
   12.8601 prot_Q15067 [extracellular] + pmet_HMR_1162 [peroxisome] -> 5-oxo-12(R)-hydroxy-eicosa-(2E,8E,10E,14Z)-tetraenoyl-CoA [peroxisome] + H2O2 [peroxisome]
   Genes: ACOX1

883. (reversible) (No2)
   0.0095785 prot_O95573 [extracellular] + pmet_HMR_1160_REV [peroxisome] -> 5-oxo-12(R)-hydroxy-eicosa-(8E,10E,14Z)-trienoyl-CoA [peroxisome] + AMP [peroxisome] + PPi [peroxisome]
   Genes: ACSL3

884. (reversible) (No3)
   0.0095785 prot_O14975 [extracellular] + pmet_HMR_1160_REV [peroxisome] -> 5-oxo-12(R)-hydroxy-eicosa-(8E,10E,14Z)-trienoyl-CoA [peroxisome] + AMP [peroxisome] + PPi [peroxisome]
   Genes: SLC27A2

885. (reversible) (No4)
   0.0095785 prot_P33121 [extracellular] + pmet_HMR_1160_REV [peroxisome] -> 5-oxo-12(R)-hydroxy-eicosa-(8E,10E,14Z)-trienoyl-CoA [peroxisome] + AMP [peroxisome] + PPi [peroxisome]
   Genes: ACSL1

886. (reversible) (No5)
   0.0095785 prot_Q9ULC5 [extracellular] + pmet_HMR_1160_REV [peroxisome] -> 5-oxo-12(R)-hydroxy-eicosa-(8E,10E,14Z)-trienoyl-CoA [peroxisome] + AMP [peroxisome] + PPi [peroxisome]
   Genes: ACSL5

887. (reversible) (No2)
   2.2694e-06 prot_Q7Z449 [extracellular] + pmet_HMR_1156_REV [peroxisome] -> 6,7-dihydro-5-oxo-LTB4 [peroxisome] + H+ [peroxisome] + NADPH [peroxisome]
   Genes: CYP2U1

888. (reversible) (No3)
   2.2694e-06 prot_Q96SQ9 [extracellular] + pmet_HMR_1156_REV [peroxisome] -> 6,7-dihydro-5-oxo-LTB4 [peroxisome] + H+ [peroxisome] + NADPH [peroxisome]
   Genes: CYP2S1

889. (reversible) (No4)
   6.5669e-06 prot_Q9HBI6 [extracellular] + pmet_HMR_1156_REV [peroxisome] -> 6,7-dihydro-5-oxo-LTB4 [peroxisome] + H+ [peroxisome] + NADPH [peroxisome]
   Genes: CYP4F11

890. (No2)
   2.1786e-05 prot_Q7Z449 [extracellular] + pmet_HMR_1156 [peroxisome] -> 6,7-dihydro-LTB4 [peroxisome] + NADP+ [peroxisome]
   Genes: CYP2U1

891. (No3)
   2.1786e-05 prot_Q96SQ9 [extracellular] + pmet_HMR_1156 [peroxisome] -> 6,7-dihydro-LTB4 [peroxisome] + NADP+ [peroxisome]
   Genes: CYP2S1

892. (No4)
   0.0006065 prot_Q9HBI6 [extracellular] + pmet_HMR_1156 [peroxisome] -> 6,7-dihydro-LTB4 [peroxisome] + NADP+ [peroxisome]
   Genes: CYP4F11

893. (No2)
   2.1786e-05 prot_Q7Z449 [extracellular] + pmet_HMR_1152 [peroxisome] -> 6,7-dihydro-5-oxo-LTB4 [peroxisome] + NADP+ [peroxisome]
   Genes: CYP2U1

894. (No3)
   2.1786e-05 prot_Q96SQ9 [extracellular] + pmet_HMR_1152 [peroxisome] -> 6,7-dihydro-5-oxo-LTB4 [peroxisome] + NADP+ [peroxisome]
   Genes: CYP2S1

895. (No4)
   0.0006065 prot_Q9HBI6 [extracellular] + pmet_HMR_1152 [peroxisome] -> 6,7-dihydro-5-oxo-LTB4 [peroxisome] + NADP+ [peroxisome]
   Genes: CYP4F11

896. (reversible) (No2)
   1.1431e-06 prot_P16152 [extracellular] + pmet_HMR_1148_REV [peroxisome] -> 5-oxo-6-trans-LTB4 [peroxisome] + H+ [peroxisome] + NADPH [peroxisome]
   Genes: CBR1

897. (reversible) (No3)
   1.1431e-06 prot_O75828 [extracellular] + pmet_HMR_1148_REV [peroxisome] -> 5-oxo-6-trans-LTB4 [peroxisome] + H+ [peroxisome] + NADPH [peroxisome]
   Genes: CBR3

898. (No2)
   1.5518e-06 prot_P16152 [extracellular] + pmet_HMR_1148 [peroxisome] -> 6-trans-LTB4 [peroxisome] + NADP+ [peroxisome]
   Genes: CBR1

899. (No3)
   1.5518e-06 prot_O75828 [extracellular] + pmet_HMR_1148 [peroxisome] -> 6-trans-LTB4 [peroxisome] + NADP+ [peroxisome]
   Genes: CBR3

900. (arm)
   5-oxo-6-trans-LTB4 + H+ + NADPH -> pmet_HMR_1151  (endoplasmic reticulum)
   Genes: CYP1B1 or CYP2U1 or CYP2S1 or CYP4F11 or CYP3A7-CYP3A51P

901. (No1)
   2.1786e-05 prot_Q16678 [extracellular] + pmet_HMR_1151 [endoplasmic reticulum] -> 6,7-dihydro-5-oxo-LTB4 [endoplasmic reticulum] + NADP+ [endoplasmic reticulum]
   Genes: CYP1B1

902. (arm)
   6,7-dihydro-5-oxo-LTB4 + H+ + NADPH -> pmet_HMR_1155  (endoplasmic reticulum)
   Genes: CYP1B1 or CYP2U1 or CYP2S1 or CYP4F11 or CYP3A7-CYP3A51P

903. (No1)
   2.1786e-05 prot_Q16678 [extracellular] + pmet_HMR_1155 [endoplasmic reticulum] -> 6,7-dihydro-LTB4 [endoplasmic reticulum] + NADP+ [endoplasmic reticulum]
   Genes: CYP1B1

904. (reversible) (arm)
   6,7-dihydro-LTB4 + NADP+ -> pmet_HMR_1155_REV  (endoplasmic reticulum)
   Genes: CYP1B1 or CYP2U1 or CYP2S1 or CYP4F11 or CYP3A7-CYP3A51P

905. (reversible) (No1)
   2.2694e-06 prot_Q16678 [extracellular] + pmet_HMR_1155_REV [endoplasmic reticulum] -> 6,7-dihydro-5-oxo-LTB4 [endoplasmic reticulum] + H+ [endoplasmic reticulum] + NADPH [endoplasmic reticulum]
   Genes: CYP1B1

906. (reversible) (arm)
   6,7-dihydro-5-oxo-LTB4 + NADP+ -> pmet_HMR_1151_REV  (endoplasmic reticulum)
   Genes: CYP1B1 or CYP2U1 or CYP2S1 or CYP4F11 or CYP3A7-CYP3A51P

907. (reversible) (No1)
   2.2694e-06 prot_Q16678 [extracellular] + pmet_HMR_1151_REV [endoplasmic reticulum] -> 5-oxo-6-trans-LTB4 [endoplasmic reticulum] + H+ [endoplasmic reticulum] + NADPH [endoplasmic reticulum]
   Genes: CYP1B1

908. (reversible) (No2)
   2.2694e-06 prot_Q7Z449 [extracellular] + pmet_HMR_1151_REV [endoplasmic reticulum] -> 5-oxo-6-trans-LTB4 [endoplasmic reticulum] + H+ [endoplasmic reticulum] + NADPH [endoplasmic reticulum]
   Genes: CYP2U1

909. (reversible) (No3)
   2.2694e-06 prot_Q96SQ9 [extracellular] + pmet_HMR_1151_REV [endoplasmic reticulum] -> 5-oxo-6-trans-LTB4 [endoplasmic reticulum] + H+ [endoplasmic reticulum] + NADPH [endoplasmic reticulum]
   Genes: CYP2S1

910. (reversible) (No4)
   6.5669e-06 prot_Q9HBI6 [extracellular] + pmet_HMR_1151_REV [endoplasmic reticulum] -> 5-oxo-6-trans-LTB4 [endoplasmic reticulum] + H+ [endoplasmic reticulum] + NADPH [endoplasmic reticulum]
   Genes: CYP4F11

911. (reversible) (arm)
   6,7-dihydro-5-oxo-LTB4 + ATP + CoA -> pmet_HMR_1159_REV  (endoplasmic reticulum)
   Genes: ACSL4 or ACSL3 or SLC27A2 or ACSL1 or ACSL5

912. (reversible) (No1)
   0.0095785 prot_O60488 [extracellular] + pmet_HMR_1159_REV [endoplasmic reticulum] -> 5-oxo-12(R)-hydroxy-eicosa-(8E,10E,14Z)-trienoyl-CoA [endoplasmic reticulum] + AMP [endoplasmic reticulum] + PPi [endoplasmic reticulum]
   Genes: ACSL4

913. (arm)
   5-oxo-12(R)-hydroxy-eicosa-(8E,10E,14Z)-trienoyl-CoA + AMP + PPi -> pmet_HMR_1159  (endoplasmic reticulum)
   Genes: ACSL4 or ACSL3 or SLC27A2 or ACSL1 or ACSL5

914. (No1)
   0.00023148 prot_O60488 [extracellular] + pmet_HMR_1159 [endoplasmic reticulum] -> 6,7-dihydro-5-oxo-LTB4 [endoplasmic reticulum] + ATP [endoplasmic reticulum] + CoA [endoplasmic reticulum]
   Genes: ACSL4

915. (No2)
   0.00023148 prot_O95573 [extracellular] + pmet_HMR_1159 [endoplasmic reticulum] -> 6,7-dihydro-5-oxo-LTB4 [endoplasmic reticulum] + ATP [endoplasmic reticulum] + CoA [endoplasmic reticulum]
   Genes: ACSL3

916. (No3)
   0.00023148 prot_O14975 [extracellular] + pmet_HMR_1159 [endoplasmic reticulum] -> 6,7-dihydro-5-oxo-LTB4 [endoplasmic reticulum] + ATP [endoplasmic reticulum] + CoA [endoplasmic reticulum]
   Genes: SLC27A2

917. (No4)
   0.00023148 prot_P33121 [extracellular] + pmet_HMR_1159 [endoplasmic reticulum] -> 6,7-dihydro-5-oxo-LTB4 [endoplasmic reticulum] + ATP [endoplasmic reticulum] + CoA [endoplasmic reticulum]
   Genes: ACSL1

918. (No5)
   0.00023148 prot_Q9ULC5 [extracellular] + pmet_HMR_1159 [endoplasmic reticulum] -> 6,7-dihydro-5-oxo-LTB4 [endoplasmic reticulum] + ATP [endoplasmic reticulum] + CoA [endoplasmic reticulum]
   Genes: ACSL5

919. (reversible) (No2)
   0.0095785 prot_O95573 [extracellular] + pmet_HMR_1159_REV [endoplasmic reticulum] -> 5-oxo-12(R)-hydroxy-eicosa-(8E,10E,14Z)-trienoyl-CoA [endoplasmic reticulum] + AMP [endoplasmic reticulum] + PPi [endoplasmic reticulum]
   Genes: ACSL3

920. (reversible) (No3)
   0.0095785 prot_O14975 [extracellular] + pmet_HMR_1159_REV [endoplasmic reticulum] -> 5-oxo-12(R)-hydroxy-eicosa-(8E,10E,14Z)-trienoyl-CoA [endoplasmic reticulum] + AMP [endoplasmic reticulum] + PPi [endoplasmic reticulum]
   Genes: SLC27A2

921. (reversible) (No4)
   0.0095785 prot_P33121 [extracellular] + pmet_HMR_1159_REV [endoplasmic reticulum] -> 5-oxo-12(R)-hydroxy-eicosa-(8E,10E,14Z)-trienoyl-CoA [endoplasmic reticulum] + AMP [endoplasmic reticulum] + PPi [endoplasmic reticulum]
   Genes: ACSL1

922. (reversible) (No5)
   0.0095785 prot_Q9ULC5 [extracellular] + pmet_HMR_1159_REV [endoplasmic reticulum] -> 5-oxo-12(R)-hydroxy-eicosa-(8E,10E,14Z)-trienoyl-CoA [endoplasmic reticulum] + AMP [endoplasmic reticulum] + PPi [endoplasmic reticulum]
   Genes: ACSL5

923. (reversible) (No2)
   2.2694e-06 prot_Q7Z449 [extracellular] + pmet_HMR_1155_REV [endoplasmic reticulum] -> 6,7-dihydro-5-oxo-LTB4 [endoplasmic reticulum] + H+ [endoplasmic reticulum] + NADPH [endoplasmic reticulum]
   Genes: CYP2U1

924. (reversible) (No3)
   2.2694e-06 prot_Q96SQ9 [extracellular] + pmet_HMR_1155_REV [endoplasmic reticulum] -> 6,7-dihydro-5-oxo-LTB4 [endoplasmic reticulum] + H+ [endoplasmic reticulum] + NADPH [endoplasmic reticulum]
   Genes: CYP2S1

925. (reversible) (No4)
   6.5669e-06 prot_Q9HBI6 [extracellular] + pmet_HMR_1155_REV [endoplasmic reticulum] -> 6,7-dihydro-5-oxo-LTB4 [endoplasmic reticulum] + H+ [endoplasmic reticulum] + NADPH [endoplasmic reticulum]
   Genes: CYP4F11

926. (No2)
   2.1786e-05 prot_Q7Z449 [extracellular] + pmet_HMR_1155 [endoplasmic reticulum] -> 6,7-dihydro-LTB4 [endoplasmic reticulum] + NADP+ [endoplasmic reticulum]
   Genes: CYP2U1

927. (No3)
   2.1786e-05 prot_Q96SQ9 [extracellular] + pmet_HMR_1155 [endoplasmic reticulum] -> 6,7-dihydro-LTB4 [endoplasmic reticulum] + NADP+ [endoplasmic reticulum]
   Genes: CYP2S1

928. (No4)
   0.0006065 prot_Q9HBI6 [extracellular] + pmet_HMR_1155 [endoplasmic reticulum] -> 6,7-dihydro-LTB4 [endoplasmic reticulum] + NADP+ [endoplasmic reticulum]
   Genes: CYP4F11

929. (No2)
   2.1786e-05 prot_Q7Z449 [extracellular] + pmet_HMR_1151 [endoplasmic reticulum] -> 6,7-dihydro-5-oxo-LTB4 [endoplasmic reticulum] + NADP+ [endoplasmic reticulum]
   Genes: CYP2U1

930. (No3)
   2.1786e-05 prot_Q96SQ9 [extracellular] + pmet_HMR_1151 [endoplasmic reticulum] -> 6,7-dihydro-5-oxo-LTB4 [endoplasmic reticulum] + NADP+ [endoplasmic reticulum]
   Genes: CYP2S1

931. (No4)
   0.0006065 prot_Q9HBI6 [extracellular] + pmet_HMR_1151 [endoplasmic reticulum] -> 6,7-dihydro-5-oxo-LTB4 [endoplasmic reticulum] + NADP+ [endoplasmic reticulum]
   Genes: CYP4F11

932. (arm)
   5-oxo-(6E)-12-epi-LTB4 + H+ + NADPH -> pmet_HMR_1191  (mitochondria)
   Genes: DHRS4 or CBR1 or CBR3

933. (No1)
   1.5518e-06 prot_Q9BTZ2 [extracellular] + pmet_HMR_1191 [mitochondria] -> 6-trans-12-epi-LTB4 [mitochondria] + NADP+ [mitochondria]
   Genes: DHRS4

934. (reversible) (arm)
   6-trans-12-epi-LTB4 + NADP+ -> pmet_HMR_1191_REV  (mitochondria)
   Genes: DHRS4 or CBR1 or CBR3

935. (reversible) (No1)
   1.1431e-06 prot_Q9BTZ2 [extracellular] + pmet_HMR_1191_REV [mitochondria] -> 5-oxo-(6E)-12-epi-LTB4 [mitochondria] + H+ [mitochondria] + NADPH [mitochondria]
   Genes: DHRS4

936. (arm)
   5-oxo-(6E)-12-epi-LTB4 + H+ + NADPH -> pmet_HMR_1194  (mitochondria)
   Genes: CYP1B1 or CYP2U1 or CYP2S1 or CYP4F11 or CYP3A7-CYP3A51P

937. (No1)
   2.1786e-05 prot_Q16678 [extracellular] + pmet_HMR_1194 [mitochondria] -> 6,7-dihydro-5-oxo-12-epi-LTB4 [mitochondria] + NADP+ [mitochondria]
   Genes: CYP1B1

938. (reversible) (arm)
   6,7-dihydro-5-oxo-12-epi-LTB4 + NADP+ -> pmet_HMR_1194_REV  (mitochondria)
   Genes: CYP1B1 or CYP2U1 or CYP2S1 or CYP4F11 or CYP3A7-CYP3A51P

939. (reversible) (No1)
   2.2694e-06 prot_Q16678 [extracellular] + pmet_HMR_1194_REV [mitochondria] -> 5-oxo-(6E)-12-epi-LTB4 [mitochondria] + H+ [mitochondria] + NADPH [mitochondria]
   Genes: CYP1B1

940. (reversible) (No2)
   2.2694e-06 prot_Q7Z449 [extracellular] + pmet_HMR_1194_REV [mitochondria] -> 5-oxo-(6E)-12-epi-LTB4 [mitochondria] + H+ [mitochondria] + NADPH [mitochondria]
   Genes: CYP2U1

941. (reversible) (No3)
   2.2694e-06 prot_Q96SQ9 [extracellular] + pmet_HMR_1194_REV [mitochondria] -> 5-oxo-(6E)-12-epi-LTB4 [mitochondria] + H+ [mitochondria] + NADPH [mitochondria]
   Genes: CYP2S1

942. (reversible) (No4)
   6.5669e-06 prot_Q9HBI6 [extracellular] + pmet_HMR_1194_REV [mitochondria] -> 5-oxo-(6E)-12-epi-LTB4 [mitochondria] + H+ [mitochondria] + NADPH [mitochondria]
   Genes: CYP4F11

943. (reversible) (arm)
   6,7-dihydro-5-oxo-12-epi-LTB4 + ATP + CoA -> pmet_HMR_1201_REV  (mitochondria)
   Genes: ACSL4 or ACSL3 or SLC27A2 or ACSL1 or ACSL5

944. (reversible) (No1)
   0.0095785 prot_O60488 [extracellular] + pmet_HMR_1201_REV [mitochondria] -> 5-oxo-12(S)-hydroxy-eicosa-(8E,10E,14Z)-trienoyl-CoA [mitochondria] + AMP [mitochondria] + PPi [mitochondria]
   Genes: ACSL4

945. (arm)
   5-oxo-12(S)-hydroxy-eicosa-(8E,10E,14Z)-trienoyl-CoA + AMP + PPi -> pmet_HMR_1201  (mitochondria)
   Genes: ACSL4 or ACSL3 or SLC27A2 or ACSL1 or ACSL5

946. (No1)
   0.00023148 prot_O60488 [extracellular] + pmet_HMR_1201 [mitochondria] -> 6,7-dihydro-5-oxo-12-epi-LTB4 [mitochondria] + ATP [mitochondria] + CoA [mitochondria]
   Genes: ACSL4

947. (No2)
   0.00023148 prot_O95573 [extracellular] + pmet_HMR_1201 [mitochondria] -> 6,7-dihydro-5-oxo-12-epi-LTB4 [mitochondria] + ATP [mitochondria] + CoA [mitochondria]
   Genes: ACSL3

948. (No3)
   0.00023148 prot_O14975 [extracellular] + pmet_HMR_1201 [mitochondria] -> 6,7-dihydro-5-oxo-12-epi-LTB4 [mitochondria] + ATP [mitochondria] + CoA [mitochondria]
   Genes: SLC27A2

949. (No4)
   0.00023148 prot_P33121 [extracellular] + pmet_HMR_1201 [mitochondria] -> 6,7-dihydro-5-oxo-12-epi-LTB4 [mitochondria] + ATP [mitochondria] + CoA [mitochondria]
   Genes: ACSL1

950. (No5)
   0.00023148 prot_Q9ULC5 [extracellular] + pmet_HMR_1201 [mitochondria] -> 6,7-dihydro-5-oxo-12-epi-LTB4 [mitochondria] + ATP [mitochondria] + CoA [mitochondria]
   Genes: ACSL5

951. (arm)
   5-oxo-12(S)-hydroxy-eicosa-(8E,10E,14Z)-trienoyl-CoA + O2 -> pmet_HMR_1204  (mitochondria)
   Genes: ACOX3 or ACOX1

952. (No1)
   12.8601 prot_O15254 [extracellular] + pmet_HMR_1204 [mitochondria] -> 5-oxo-12(S)-hydroxy-eicosa-(2E,8E,10E,14Z)-tetraenoyl-CoA [mitochondria] + H2O2 [mitochondria]
   Genes: ACOX3

953. (No1)
   5-oxo-12(S)-hydroxy-eicosa-(2E,8E,10E,14Z)-tetraenoyl-CoA [mitochondria] + H2O [mitochondria] + 4.9017e-08 prot_P30084 [extracellular] + 4.9017e-08 prot_P40939 [extracellular] + 4.9017e-08 prot_Q08426 [extracellular] -> 3(S),12(S)-dihydroxy-5-oxo-eicosa-(8E,10E,14Z)-trienoyl-CoA [mitochondria]
   Genes: HADHA and EHHADH and ECHS1

954. (No1)
   3(S),12(S)-dihydroxy-5-oxo-eicosa-(8E,10E,14Z)-trienoyl-CoA [mitochondria] + NAD+ [mitochondria] + 1.5288e-07 prot_P40939 [extracellular] + 1.5288e-07 prot_Q16836 [extracellular] + 1.5288e-07 prot_Q99714 [extracellular] -> 3,5-dioxo-12(S)-hydroxy-eicosa-(8E,10E,14Z)-trienoyl-CoA [mitochondria] + H+ [mitochondria] + NADH [mitochondria]
   Genes: HSD17B10 and HADHA and HADH

955. (No1)
   3,5-dioxo-12(S)-hydroxy-eicosa-(8E,10E,14Z)-trienoyl-CoA [mitochondria] + CoA [mitochondria] + 1.8769e-05 prot_P40939 [extracellular] + 1.8769e-05 prot_P42765 [extracellular] + 1.8769e-05 prot_P55084 [extracellular] -> 3-oxo-10(S)-hydroxy-octadeca-(6E,8E,12Z)-trienoyl-CoA [mitochondria] + acetyl-CoA [mitochondria]
   Genes: HADHA and HADHB and ACAA2

956. (arm)
   3-oxo-10(S)-hydroxy-octadeca-(6E,8E,12Z)-trienoyl-CoA + H2O -> pmet_HMR_1212  (mitochondria)
   Genes: ACOT7 or ACOT2 or ACOT4 or ACOT1

957. (No1)
   8.4175e-07 prot_O00154 [extracellular] + pmet_HMR_1212 [mitochondria] -> 3-oxo-10(S)-hydroxy-octadeca-(6E,8E,12Z)-trienoate [mitochondria] + CoA [mitochondria] + H+ [mitochondria]
   Genes: ACOT7

958. (No2)
   8.4175e-07 prot_P49753 [extracellular] + pmet_HMR_1212 [mitochondria] -> 3-oxo-10(S)-hydroxy-octadeca-(6E,8E,12Z)-trienoate [mitochondria] + CoA [mitochondria] + H+ [mitochondria]
   Genes: ACOT2

959. (No3)
   8.4175e-07 prot_Q8N9L9 [extracellular] + pmet_HMR_1212 [mitochondria] -> 3-oxo-10(S)-hydroxy-octadeca-(6E,8E,12Z)-trienoate [mitochondria] + CoA [mitochondria] + H+ [mitochondria]
   Genes: ACOT4

960. (No4)
   8.4175e-07 prot_Q86TX2 [extracellular] + pmet_HMR_1212 [mitochondria] -> 3-oxo-10(S)-hydroxy-octadeca-(6E,8E,12Z)-trienoate [mitochondria] + CoA [mitochondria] + H+ [mitochondria]
   Genes: ACOT1

961. (No2)
   12.8601 prot_Q15067 [extracellular] + pmet_HMR_1204 [mitochondria] -> 5-oxo-12(S)-hydroxy-eicosa-(2E,8E,10E,14Z)-tetraenoyl-CoA [mitochondria] + H2O2 [mitochondria]
   Genes: ACOX1

962. (reversible) (No2)
   0.0095785 prot_O95573 [extracellular] + pmet_HMR_1201_REV [mitochondria] -> 5-oxo-12(S)-hydroxy-eicosa-(8E,10E,14Z)-trienoyl-CoA [mitochondria] + AMP [mitochondria] + PPi [mitochondria]
   Genes: ACSL3

963. (reversible) (No3)
   0.0095785 prot_O14975 [extracellular] + pmet_HMR_1201_REV [mitochondria] -> 5-oxo-12(S)-hydroxy-eicosa-(8E,10E,14Z)-trienoyl-CoA [mitochondria] + AMP [mitochondria] + PPi [mitochondria]
   Genes: SLC27A2

964. (reversible) (No4)
   0.0095785 prot_P33121 [extracellular] + pmet_HMR_1201_REV [mitochondria] -> 5-oxo-12(S)-hydroxy-eicosa-(8E,10E,14Z)-trienoyl-CoA [mitochondria] + AMP [mitochondria] + PPi [mitochondria]
   Genes: ACSL1

965. (reversible) (No5)
   0.0095785 prot_Q9ULC5 [extracellular] + pmet_HMR_1201_REV [mitochondria] -> 5-oxo-12(S)-hydroxy-eicosa-(8E,10E,14Z)-trienoyl-CoA [mitochondria] + AMP [mitochondria] + PPi [mitochondria]
   Genes: ACSL5

966. (No2)
   2.1786e-05 prot_Q7Z449 [extracellular] + pmet_HMR_1194 [mitochondria] -> 6,7-dihydro-5-oxo-12-epi-LTB4 [mitochondria] + NADP+ [mitochondria]
   Genes: CYP2U1

967. (No3)
   2.1786e-05 prot_Q96SQ9 [extracellular] + pmet_HMR_1194 [mitochondria] -> 6,7-dihydro-5-oxo-12-epi-LTB4 [mitochondria] + NADP+ [mitochondria]
   Genes: CYP2S1

968. (No4)
   0.0006065 prot_Q9HBI6 [extracellular] + pmet_HMR_1194 [mitochondria] -> 6,7-dihydro-5-oxo-12-epi-LTB4 [mitochondria] + NADP+ [mitochondria]
   Genes: CYP4F11

969. (reversible) (No2)
   1.1431e-06 prot_P16152 [extracellular] + pmet_HMR_1191_REV [mitochondria] -> 5-oxo-(6E)-12-epi-LTB4 [mitochondria] + H+ [mitochondria] + NADPH [mitochondria]
   Genes: CBR1

970. (reversible) (No3)
   1.1431e-06 prot_O75828 [extracellular] + pmet_HMR_1191_REV [mitochondria] -> 5-oxo-(6E)-12-epi-LTB4 [mitochondria] + H+ [mitochondria] + NADPH [mitochondria]
   Genes: CBR3

971. (No2)
   1.5518e-06 prot_P16152 [extracellular] + pmet_HMR_1191 [mitochondria] -> 6-trans-12-epi-LTB4 [mitochondria] + NADP+ [mitochondria]
   Genes: CBR1

972. (No3)
   1.5518e-06 prot_O75828 [extracellular] + pmet_HMR_1191 [mitochondria] -> 6-trans-12-epi-LTB4 [mitochondria] + NADP+ [mitochondria]
   Genes: CBR3

973. (arm)
   5-oxo-(6E)-12-epi-LTB4 + H+ + NADPH -> pmet_HMR_1192  (peroxisome)
   Genes: DHRS4 or CBR1 or CBR3

974. (No1)
   1.5518e-06 prot_Q9BTZ2 [extracellular] + pmet_HMR_1192 [peroxisome] -> 6-trans-12-epi-LTB4 [peroxisome] + NADP+ [peroxisome]
   Genes: DHRS4

975. (reversible) (arm)
   6-trans-12-epi-LTB4 + NADP+ -> pmet_HMR_1192_REV  (peroxisome)
   Genes: DHRS4 or CBR1 or CBR3

976. (reversible) (No1)
   1.1431e-06 prot_Q9BTZ2 [extracellular] + pmet_HMR_1192_REV [peroxisome] -> 5-oxo-(6E)-12-epi-LTB4 [peroxisome] + H+ [peroxisome] + NADPH [peroxisome]
   Genes: DHRS4

977. (arm)
   5-oxo-(6E)-12-epi-LTB4 + H+ + NADPH -> pmet_HMR_1196  (peroxisome)
   Genes: CYP1B1 or CYP2U1 or CYP2S1 or CYP4F11 or CYP3A7-CYP3A51P

978. (No1)
   2.1786e-05 prot_Q16678 [extracellular] + pmet_HMR_1196 [peroxisome] -> 6,7-dihydro-5-oxo-12-epi-LTB4 [peroxisome] + NADP+ [peroxisome]
   Genes: CYP1B1

979. (reversible) (arm)
   6,7-dihydro-5-oxo-12-epi-LTB4 + NADP+ -> pmet_HMR_1196_REV  (peroxisome)
   Genes: CYP1B1 or CYP2U1 or CYP2S1 or CYP4F11 or CYP3A7-CYP3A51P

980. (reversible) (No1)
   2.2694e-06 prot_Q16678 [extracellular] + pmet_HMR_1196_REV [peroxisome] -> 5-oxo-(6E)-12-epi-LTB4 [peroxisome] + H+ [peroxisome] + NADPH [peroxisome]
   Genes: CYP1B1

981. (reversible) (No2)
   2.2694e-06 prot_Q7Z449 [extracellular] + pmet_HMR_1196_REV [peroxisome] -> 5-oxo-(6E)-12-epi-LTB4 [peroxisome] + H+ [peroxisome] + NADPH [peroxisome]
   Genes: CYP2U1

982. (reversible) (No3)
   2.2694e-06 prot_Q96SQ9 [extracellular] + pmet_HMR_1196_REV [peroxisome] -> 5-oxo-(6E)-12-epi-LTB4 [peroxisome] + H+ [peroxisome] + NADPH [peroxisome]
   Genes: CYP2S1

983. (reversible) (No4)
   6.5669e-06 prot_Q9HBI6 [extracellular] + pmet_HMR_1196_REV [peroxisome] -> 5-oxo-(6E)-12-epi-LTB4 [peroxisome] + H+ [peroxisome] + NADPH [peroxisome]
   Genes: CYP4F11

984. (reversible) (arm)
   6,7-dihydro-5-oxo-12-epi-LTB4 + ATP + CoA -> pmet_HMR_1203_REV  (peroxisome)
   Genes: ACSL4 or ACSL3 or SLC27A2 or ACSL1 or ACSL5

985. (reversible) (No1)
   0.0095785 prot_O60488 [extracellular] + pmet_HMR_1203_REV [peroxisome] -> 5-oxo-12(S)-hydroxy-eicosa-(8E,10E,14Z)-trienoyl-CoA [peroxisome] + AMP [peroxisome] + PPi [peroxisome]
   Genes: ACSL4

986. (arm)
   5-oxo-12(S)-hydroxy-eicosa-(8E,10E,14Z)-trienoyl-CoA + AMP + PPi -> pmet_HMR_1203  (peroxisome)
   Genes: ACSL4 or ACSL3 or SLC27A2 or ACSL1 or ACSL5

987. (No1)
   0.00023148 prot_O60488 [extracellular] + pmet_HMR_1203 [peroxisome] -> 6,7-dihydro-5-oxo-12-epi-LTB4 [peroxisome] + ATP [peroxisome] + CoA [peroxisome]
   Genes: ACSL4

988. (No2)
   0.00023148 prot_O95573 [extracellular] + pmet_HMR_1203 [peroxisome] -> 6,7-dihydro-5-oxo-12-epi-LTB4 [peroxisome] + ATP [peroxisome] + CoA [peroxisome]
   Genes: ACSL3

989. (No3)
   0.00023148 prot_O14975 [extracellular] + pmet_HMR_1203 [peroxisome] -> 6,7-dihydro-5-oxo-12-epi-LTB4 [peroxisome] + ATP [peroxisome] + CoA [peroxisome]
   Genes: SLC27A2

990. (No4)
   0.00023148 prot_P33121 [extracellular] + pmet_HMR_1203 [peroxisome] -> 6,7-dihydro-5-oxo-12-epi-LTB4 [peroxisome] + ATP [peroxisome] + CoA [peroxisome]
   Genes: ACSL1

991. (No5)
   0.00023148 prot_Q9ULC5 [extracellular] + pmet_HMR_1203 [peroxisome] -> 6,7-dihydro-5-oxo-12-epi-LTB4 [peroxisome] + ATP [peroxisome] + CoA [peroxisome]
   Genes: ACSL5

992. (arm)
   5-oxo-12(S)-hydroxy-eicosa-(8E,10E,14Z)-trienoyl-CoA + O2 -> pmet_HMR_1205  (peroxisome)
   Genes: ACOX3 or ACOX1

993. (No1)
   12.8601 prot_O15254 [extracellular] + pmet_HMR_1205 [peroxisome] -> 5-oxo-12(S)-hydroxy-eicosa-(2E,8E,10E,14Z)-tetraenoyl-CoA [peroxisome] + H2O2 [peroxisome]
   Genes: ACOX3

994. (No1)
   5-oxo-12(S)-hydroxy-eicosa-(2E,8E,10E,14Z)-tetraenoyl-CoA [peroxisome] + H2O [peroxisome] + 1.5288e-07 prot_P40939 [extracellular] + 1.5288e-07 prot_Q08426 [extracellular] + 1.5288e-07 prot_O75521 [extracellular] + 1.5288e-07 prot_P42126 [extracellular] -> 3(S),12(S)-dihydroxy-5-oxo-eicosa-(8E,10E,14Z)-trienoyl-CoA [peroxisome]
   Genes: HADHA and EHHADH and ECI1 and ECI2

995. (No1)
   3(S),12(S)-dihydroxy-5-oxo-eicosa-(8E,10E,14Z)-trienoyl-CoA [peroxisome] + NAD+ [peroxisome] + 1.5288e-07 prot_Q08426 [extracellular] + 1.5288e-07 prot_P09110 [extracellular] + 1.5288e-07 prot_P51659 [extracellular] -> 3,5-dioxo-12(S)-hydroxy-eicosa-(8E,10E,14Z)-trienoyl-CoA [peroxisome] + H+ [peroxisome] + NADH [peroxisome]
   Genes: ACAA1 and EHHADH and HSD17B4

996. (No1)
   3,5-dioxo-12(S)-hydroxy-eicosa-(8E,10E,14Z)-trienoyl-CoA [peroxisome] + CoA [peroxisome] + 1.8769e-05 prot_P09110 [extracellular] + 1.8769e-05 prot_Q9ULV0 [extracellular] -> 3-oxo-10(S)-hydroxy-octadeca-(6E,8E,12Z)-trienoyl-CoA [peroxisome] + acetyl-CoA [peroxisome]
   Genes: ACAA1 and MYO5B

997. (arm)
   3-oxo-10(S)-hydroxy-octadeca-(6E,8E,12Z)-trienoyl-CoA + H2O -> pmet_HMR_1213  (peroxisome)
   Genes: ACOT7 or ACOT2 or ACOT4 or ACOT1

998. (No1)
   8.4175e-07 prot_O00154 [extracellular] + pmet_HMR_1213 [peroxisome] -> 3-oxo-10(S)-hydroxy-octadeca-(6E,8E,12Z)-trienoate [peroxisome] + CoA [peroxisome] + H+ [peroxisome]
   Genes: ACOT7

999. (No2)
   8.4175e-07 prot_P49753 [extracellular] + pmet_HMR_1213 [peroxisome] -> 3-oxo-10(S)-hydroxy-octadeca-(6E,8E,12Z)-trienoate [peroxisome] + CoA [peroxisome] + H+ [peroxisome]
   Genes: ACOT2

1000. (No3)
   8.4175e-07 prot_Q8N9L9 [extracellular] + pmet_HMR_1213 [peroxisome] -> 3-oxo-10(S)-hydroxy-octadeca-(6E,8E,12Z)-trienoate [peroxisome] + CoA [peroxisome] + H+ [peroxisome]
   Genes: ACOT4

1001. (No4)
   8.4175e-07 prot_Q86TX2 [extracellular] + pmet_HMR_1213 [peroxisome] -> 3-oxo-10(S)-hydroxy-octadeca-(6E,8E,12Z)-trienoate [peroxisome] + CoA [peroxisome] + H+ [peroxisome]
   Genes: ACOT1

1002. (No2)
   12.8601 prot_Q15067 [extracellular] + pmet_HMR_1205 [peroxisome] -> 5-oxo-12(S)-hydroxy-eicosa-(2E,8E,10E,14Z)-tetraenoyl-CoA [peroxisome] + H2O2 [peroxisome]
   Genes: ACOX1

1003. (reversible) (No2)
   0.0095785 prot_O95573 [extracellular] + pmet_HMR_1203_REV [peroxisome] -> 5-oxo-12(S)-hydroxy-eicosa-(8E,10E,14Z)-trienoyl-CoA [peroxisome] + AMP [peroxisome] + PPi [peroxisome]
   Genes: ACSL3

1004. (reversible) (No3)
   0.0095785 prot_O14975 [extracellular] + pmet_HMR_1203_REV [peroxisome] -> 5-oxo-12(S)-hydroxy-eicosa-(8E,10E,14Z)-trienoyl-CoA [peroxisome] + AMP [peroxisome] + PPi [peroxisome]
   Genes: SLC27A2

1005. (reversible) (No4)
   0.0095785 prot_P33121 [extracellular] + pmet_HMR_1203_REV [peroxisome] -> 5-oxo-12(S)-hydroxy-eicosa-(8E,10E,14Z)-trienoyl-CoA [peroxisome] + AMP [peroxisome] + PPi [peroxisome]
   Genes: ACSL1

1006. (reversible) (No5)
   0.0095785 prot_Q9ULC5 [extracellular] + pmet_HMR_1203_REV [peroxisome] -> 5-oxo-12(S)-hydroxy-eicosa-(8E,10E,14Z)-trienoyl-CoA [peroxisome] + AMP [peroxisome] + PPi [peroxisome]
   Genes: ACSL5

1007. (No2)
   2.1786e-05 prot_Q7Z449 [extracellular] + pmet_HMR_1196 [peroxisome] -> 6,7-dihydro-5-oxo-12-epi-LTB4 [peroxisome] + NADP+ [peroxisome]
   Genes: CYP2U1

1008. (No3)
   2.1786e-05 prot_Q96SQ9 [extracellular] + pmet_HMR_1196 [peroxisome] -> 6,7-dihydro-5-oxo-12-epi-LTB4 [peroxisome] + NADP+ [peroxisome]
   Genes: CYP2S1

1009. (No4)
   0.0006065 prot_Q9HBI6 [extracellular] + pmet_HMR_1196 [peroxisome] -> 6,7-dihydro-5-oxo-12-epi-LTB4 [peroxisome] + NADP+ [peroxisome]
   Genes: CYP4F11

1010. (reversible) (No2)
   1.1431e-06 prot_P16152 [extracellular] + pmet_HMR_1192_REV [peroxisome] -> 5-oxo-(6E)-12-epi-LTB4 [peroxisome] + H+ [peroxisome] + NADPH [peroxisome]
   Genes: CBR1

1011. (reversible) (No3)
   1.1431e-06 prot_O75828 [extracellular] + pmet_HMR_1192_REV [peroxisome] -> 5-oxo-(6E)-12-epi-LTB4 [peroxisome] + H+ [peroxisome] + NADPH [peroxisome]
   Genes: CBR3

1012. (No2)
   1.5518e-06 prot_P16152 [extracellular] + pmet_HMR_1192 [peroxisome] -> 6-trans-12-epi-LTB4 [peroxisome] + NADP+ [peroxisome]
   Genes: CBR1

1013. (No3)
   1.5518e-06 prot_O75828 [extracellular] + pmet_HMR_1192 [peroxisome] -> 6-trans-12-epi-LTB4 [peroxisome] + NADP+ [peroxisome]
   Genes: CBR3

1014. (arm)
   5-oxo-(6E)-12-epi-LTB4 + H+ + NADPH -> pmet_HMR_1195  (endoplasmic reticulum)
   Genes: CYP1B1 or CYP2U1 or CYP2S1 or CYP4F11 or CYP3A7-CYP3A51P

1015. (No1)
   2.1786e-05 prot_Q16678 [extracellular] + pmet_HMR_1195 [endoplasmic reticulum] -> 6,7-dihydro-5-oxo-12-epi-LTB4 [endoplasmic reticulum] + NADP+ [endoplasmic reticulum]
   Genes: CYP1B1

1016. (reversible) (arm)
   6,7-dihydro-5-oxo-12-epi-LTB4 + NADP+ -> pmet_HMR_1195_REV  (endoplasmic reticulum)
   Genes: CYP1B1 or CYP2U1 or CYP2S1 or CYP4F11 or CYP3A7-CYP3A51P

1017. (reversible) (No1)
   2.2694e-06 prot_Q16678 [extracellular] + pmet_HMR_1195_REV [endoplasmic reticulum] -> 5-oxo-(6E)-12-epi-LTB4 [endoplasmic reticulum] + H+ [endoplasmic reticulum] + NADPH [endoplasmic reticulum]
   Genes: CYP1B1

1018. (reversible) (No2)
   2.2694e-06 prot_Q7Z449 [extracellular] + pmet_HMR_1195_REV [endoplasmic reticulum] -> 5-oxo-(6E)-12-epi-LTB4 [endoplasmic reticulum] + H+ [endoplasmic reticulum] + NADPH [endoplasmic reticulum]
   Genes: CYP2U1

1019. (reversible) (No3)
   2.2694e-06 prot_Q96SQ9 [extracellular] + pmet_HMR_1195_REV [endoplasmic reticulum] -> 5-oxo-(6E)-12-epi-LTB4 [endoplasmic reticulum] + H+ [endoplasmic reticulum] + NADPH [endoplasmic reticulum]
   Genes: CYP2S1

1020. (reversible) (No4)
   6.5669e-06 prot_Q9HBI6 [extracellular] + pmet_HMR_1195_REV [endoplasmic reticulum] -> 5-oxo-(6E)-12-epi-LTB4 [endoplasmic reticulum] + H+ [endoplasmic reticulum] + NADPH [endoplasmic reticulum]
   Genes: CYP4F11

1021. (reversible) (arm)
   6,7-dihydro-5-oxo-12-epi-LTB4 + ATP + CoA -> pmet_HMR_1202_REV  (endoplasmic reticulum)
   Genes: ACSL4 or ACSL3 or SLC27A2 or ACSL1 or ACSL5

1022. (reversible) (No1)
   0.0095785 prot_O60488 [extracellular] + pmet_HMR_1202_REV [endoplasmic reticulum] -> 5-oxo-12(S)-hydroxy-eicosa-(8E,10E,14Z)-trienoyl-CoA [endoplasmic reticulum] + AMP [endoplasmic reticulum] + PPi [endoplasmic reticulum]
   Genes: ACSL4

1023. (arm)
   5-oxo-12(S)-hydroxy-eicosa-(8E,10E,14Z)-trienoyl-CoA + AMP + PPi -> pmet_HMR_1202  (endoplasmic reticulum)
   Genes: ACSL4 or ACSL3 or SLC27A2 or ACSL1 or ACSL5

1024. (No1)
   0.00023148 prot_O60488 [extracellular] + pmet_HMR_1202 [endoplasmic reticulum] -> 6,7-dihydro-5-oxo-12-epi-LTB4 [endoplasmic reticulum] + ATP [endoplasmic reticulum] + CoA [endoplasmic reticulum]
   Genes: ACSL4

1025. (No2)
   0.00023148 prot_O95573 [extracellular] + pmet_HMR_1202 [endoplasmic reticulum] -> 6,7-dihydro-5-oxo-12-epi-LTB4 [endoplasmic reticulum] + ATP [endoplasmic reticulum] + CoA [endoplasmic reticulum]
   Genes: ACSL3

1026. (No3)
   0.00023148 prot_O14975 [extracellular] + pmet_HMR_1202 [endoplasmic reticulum] -> 6,7-dihydro-5-oxo-12-epi-LTB4 [endoplasmic reticulum] + ATP [endoplasmic reticulum] + CoA [endoplasmic reticulum]
   Genes: SLC27A2

1027. (No4)
   0.00023148 prot_P33121 [extracellular] + pmet_HMR_1202 [endoplasmic reticulum] -> 6,7-dihydro-5-oxo-12-epi-LTB4 [endoplasmic reticulum] + ATP [endoplasmic reticulum] + CoA [endoplasmic reticulum]
   Genes: ACSL1

1028. (No5)
   0.00023148 prot_Q9ULC5 [extracellular] + pmet_HMR_1202 [endoplasmic reticulum] -> 6,7-dihydro-5-oxo-12-epi-LTB4 [endoplasmic reticulum] + ATP [endoplasmic reticulum] + CoA [endoplasmic reticulum]
   Genes: ACSL5

1029. (reversible) (No2)
   0.0095785 prot_O95573 [extracellular] + pmet_HMR_1202_REV [endoplasmic reticulum] -> 5-oxo-12(S)-hydroxy-eicosa-(8E,10E,14Z)-trienoyl-CoA [endoplasmic reticulum] + AMP [endoplasmic reticulum] + PPi [endoplasmic reticulum]
   Genes: ACSL3

1030. (reversible) (No3)
   0.0095785 prot_O14975 [extracellular] + pmet_HMR_1202_REV [endoplasmic reticulum] -> 5-oxo-12(S)-hydroxy-eicosa-(8E,10E,14Z)-trienoyl-CoA [endoplasmic reticulum] + AMP [endoplasmic reticulum] + PPi [endoplasmic reticulum]
   Genes: SLC27A2

1031. (reversible) (No4)
   0.0095785 prot_P33121 [extracellular] + pmet_HMR_1202_REV [endoplasmic reticulum] -> 5-oxo-12(S)-hydroxy-eicosa-(8E,10E,14Z)-trienoyl-CoA [endoplasmic reticulum] + AMP [endoplasmic reticulum] + PPi [endoplasmic reticulum]
   Genes: ACSL1

1032. (reversible) (No5)
   0.0095785 prot_Q9ULC5 [extracellular] + pmet_HMR_1202_REV [endoplasmic reticulum] -> 5-oxo-12(S)-hydroxy-eicosa-(8E,10E,14Z)-trienoyl-CoA [endoplasmic reticulum] + AMP [endoplasmic reticulum] + PPi [endoplasmic reticulum]
   Genes: ACSL5

1033. (No2)
   2.1786e-05 prot_Q7Z449 [extracellular] + pmet_HMR_1195 [endoplasmic reticulum] -> 6,7-dihydro-5-oxo-12-epi-LTB4 [endoplasmic reticulum] + NADP+ [endoplasmic reticulum]
   Genes: CYP2U1

1034. (No3)
   2.1786e-05 prot_Q96SQ9 [extracellular] + pmet_HMR_1195 [endoplasmic reticulum] -> 6,7-dihydro-5-oxo-12-epi-LTB4 [endoplasmic reticulum] + NADP+ [endoplasmic reticulum]
   Genes: CYP2S1

1035. (No4)
   0.0006065 prot_Q9HBI6 [extracellular] + pmet_HMR_1195 [endoplasmic reticulum] -> 6,7-dihydro-5-oxo-12-epi-LTB4 [endoplasmic reticulum] + NADP+ [endoplasmic reticulum]
   Genes: CYP4F11

1036. (No1)
   10,11-dihydro-LTB4 [endoplasmic reticulum] + H+ [endoplasmic reticulum] + NADPH [endoplasmic reticulum] + O2 [endoplasmic reticulum] + 0.0006065 prot_Q9HBI6 [extracellular] -> 20-OH-10,11-dihydro-LTB4 [endoplasmic reticulum] + H2O [endoplasmic reticulum] + NADP+ [endoplasmic reticulum]
   Genes: CYP4F11

1037. (No1)
   20-OH-10,11-dihydro-LTB4 [endoplasmic reticulum] + H+ [endoplasmic reticulum] + NADPH [endoplasmic reticulum] + O2 [endoplasmic reticulum] + 0.0006065 prot_Q9HBI6 [extracellular] -> 10,11-dihydro-20-dihydroxy-LTB4 [endoplasmic reticulum] + H2O [endoplasmic reticulum] + NADP+ [endoplasmic reticulum]
   Genes: CYP4F11

1038. (No1)
   10,11-dihydro-20-dihydroxy-LTB4 [endoplasmic reticulum] + H+ [endoplasmic reticulum] + NADPH [endoplasmic reticulum] + O2 [endoplasmic reticulum] + 0.0006065 prot_Q9HBI6 [extracellular] -> 10,11-dihydro-20-trihydroxy-LTB4 [endoplasmic reticulum] + H2O [endoplasmic reticulum] + NADP+ [endoplasmic reticulum]
   Genes: CYP4F11

1039. (arm)
   10,11-dihydro-LTB4-CoA + AMP + PPi -> pmet_HMR_1265  (endoplasmic reticulum)
   Genes: ACSL4 or ACSL3 or SLC27A2 or ACSL1 or ACSL5

1040. (No1)
   0.00023148 prot_O60488 [extracellular] + pmet_HMR_1265 [endoplasmic reticulum] -> 10,11-dihydro-LTB4 [endoplasmic reticulum] + ATP [endoplasmic reticulum] + CoA [endoplasmic reticulum]
   Genes: ACSL4

1041. (reversible) (arm)
   10,11-dihydro-LTB4 + ATP + CoA -> pmet_HMR_1265_REV  (endoplasmic reticulum)
   Genes: ACSL4 or ACSL3 or SLC27A2 or ACSL1 or ACSL5

1042. (reversible) (No1)
   0.0095785 prot_O60488 [extracellular] + pmet_HMR_1265_REV [endoplasmic reticulum] -> 10,11-dihydro-LTB4-CoA [endoplasmic reticulum] + AMP [endoplasmic reticulum] + PPi [endoplasmic reticulum]
   Genes: ACSL4

1043. (reversible) (No2)
   0.0095785 prot_O95573 [extracellular] + pmet_HMR_1265_REV [endoplasmic reticulum] -> 10,11-dihydro-LTB4-CoA [endoplasmic reticulum] + AMP [endoplasmic reticulum] + PPi [endoplasmic reticulum]
   Genes: ACSL3

1044. (reversible) (No3)
   0.0095785 prot_O14975 [extracellular] + pmet_HMR_1265_REV [endoplasmic reticulum] -> 10,11-dihydro-LTB4-CoA [endoplasmic reticulum] + AMP [endoplasmic reticulum] + PPi [endoplasmic reticulum]
   Genes: SLC27A2

1045. (reversible) (No4)
   0.0095785 prot_P33121 [extracellular] + pmet_HMR_1265_REV [endoplasmic reticulum] -> 10,11-dihydro-LTB4-CoA [endoplasmic reticulum] + AMP [endoplasmic reticulum] + PPi [endoplasmic reticulum]
   Genes: ACSL1

1046. (reversible) (No5)
   0.0095785 prot_Q9ULC5 [extracellular] + pmet_HMR_1265_REV [endoplasmic reticulum] -> 10,11-dihydro-LTB4-CoA [endoplasmic reticulum] + AMP [endoplasmic reticulum] + PPi [endoplasmic reticulum]
   Genes: ACSL5

1047. (No2)
   0.00023148 prot_O95573 [extracellular] + pmet_HMR_1265 [endoplasmic reticulum] -> 10,11-dihydro-LTB4 [endoplasmic reticulum] + ATP [endoplasmic reticulum] + CoA [endoplasmic reticulum]
   Genes: ACSL3

1048. (No3)
   0.00023148 prot_O14975 [extracellular] + pmet_HMR_1265 [endoplasmic reticulum] -> 10,11-dihydro-LTB4 [endoplasmic reticulum] + ATP [endoplasmic reticulum] + CoA [endoplasmic reticulum]
   Genes: SLC27A2

1049. (No4)
   0.00023148 prot_P33121 [extracellular] + pmet_HMR_1265 [endoplasmic reticulum] -> 10,11-dihydro-LTB4 [endoplasmic reticulum] + ATP [endoplasmic reticulum] + CoA [endoplasmic reticulum]
   Genes: ACSL1

1050. (No5)
   0.00023148 prot_Q9ULC5 [extracellular] + pmet_HMR_1265 [endoplasmic reticulum] -> 10,11-dihydro-LTB4 [endoplasmic reticulum] + ATP [endoplasmic reticulum] + CoA [endoplasmic reticulum]
   Genes: ACSL5

Subsystem: Leukotriene metabolism